luteolin triglucuronide biosynthesis in an organism or community that the file does not name
Subsystem of Generated from BioCyc Pathway/Genome Database (bernardnguyen/RetSynth), a genome-scale metabolic model of an organism or community that the file does not name. It holds 3 reactions.

reaction | equation | compartment | EC | gene rule | PMID
LUTEOLIN-7-O-GLUCORONOSYLTRANSFERASE-RXN: UDPglucuronate:luteolin 7-O-glucuronosyltransferase | luteolin + UDP-alpha-D-glucuronate -> luteolin 7-O-beta-D-glucuronide + UDP | CCO-CYTOSOL | 2.4.1.189 | - | -
_2.4.1.190-RXN: 2.4.1.190-RXN | luteolin 7-O-beta-D-glucuronide + UDP-alpha-D-glucuronate -> H+ + luteolin 7-O-beta-D-diglucuronide + UDP | CCO-CYTOSOL | 2.4.1.190 | - | -
_2.4.1.191-RXN: 2.4.1.191-RXN | UDP-alpha-D-glucuronate + luteolin 7-O-beta-D-diglucuronide -> H+ + UDP + luteolin 7-O-[beta-D-glucosyluronate-(1,2)-beta-D-glucosiduronate]-4'-O-beta-D-glucosiduronate | CCO-CYTOSOL | 2.4.1.191 | - | -